# Fructose and mannose metabolism - Pseudomonas sp. RU47
KEGG pathway psru00051
Organism: Pseudomonas sp. RU47 (Prokaryotes > Bacteria > other Gammaproteobacteria > Pseudomonas)
The steps and any description are KEGG's general ones. This genome's genes are matched to them by orthology.
Only part of this genome's gene assignments is listed here.
Class: Metabolism > Carbohydrate metabolism

[GDP-Man biosynthesis, Fru-6P => GDP-Man (module M01000, complete in this genome)]
1) D-Fructose 6-phosphate <=> D-Mannose 6-phosphate. D-Mannose 6-phosphate <=> D-Fructose 6-phosphate (R00772, EC 5.3.1.8). Catalysed by mannose-1-phosphate guanylyltransferase / mannose-6-phosphate isomerase: CCX46_29920.
2) D-Mannose 6-phosphate <=> D-Mannose 1-phosphate. Reaction R01818.
3) D-Mannose 1-phosphate => GDP-mannose. GTP + D-Mannose 1-phosphate <=> Diphosphate + GDP-mannose (R00885, EC 2.7.7.13). Catalysed by mannose-1-phosphate guanylyltransferase / mannose-6-phosphate isomerase: CCX46_29920.

[Further reactions]
  GDP-mannose => GDP-4-dehydro-6-deoxy-D-mannose. GDP-mannose <=> GDP-4-dehydro-6-deoxy-D-mannose + H2O (R00888, EC 4.2.1.47). Catalysed by GDPmannose 4,6-dehydratase: gmd (CCX46_29915).
  D-Fructose 1,6-bisphosphate <=> D-Glyceraldehyde 3-phosphate. D-Fructose 1,6-bisphosphate <=> Glycerone phosphate + D-Glyceraldehyde 3-phosphate (R01068, EC 4.1.2.13). Catalysed by fructose-bisphosphate aldolase, class II: fba (CCX46_27835).
  D-Fructose 1-phosphate <=> Glycerone phosphate + D-Glyceraldehyde (R02568, EC 4.1.2.13). Catalysed by fructose-bisphosphate aldolase, class II: fba.
  D-Fructose 1-phosphate => D-Fructose 1,6-bisphosphate. ATP + D-Fructose 1-phosphate <=> ADP + D-Fructose 1,6-bisphosphate (R13203, EC 2.7.1.56). Catalysed by 1-phosphofructokinase: pfkB (CCX46_04020).
  alpha-D-Glucose <=> D-Fructose (R00878, EC 5.3.1.5). Catalysed by xylose isomerase: xylA (CCX46_14830).

[Modules complete in this genome]
  GDP-Man biosynthesis, Fru-6P => GDP-Man (M01000)
  GDP-D-Rha biosynthesis, GDP-Man => GDP-D-Rha (M01018)
